Path2Models BMID000000140916: Biosynthesis of unsaturated fatty acids
Organism: Pyrococcus kodakaraensis (strain ATCC BAA-918 / JCM 12380 / KOD1)
2 reactions and 1 gene.
The model assigns no subsystems; reactions are grouped by the KEGG pathway of their KEGG reaction, so a group may be only a fragment of its pathway. Arrows are two-way because the pipeline did not curate directions.

1. R07763, EC 1.1.1.100
   H(+) + 3-Oxostearoyl-[acp] + NADPH ⇌ 3-Hydroxyoctadecanoyl-[acp] + NADP(+)  (intracellular)
   Genes: TK_RS03640

2. R07759, EC 1.1.1.-, 1.1.1.211, 1.1.1.330
   H(+) + 3-oxooctadecanoyl-CoA(4-) + NADPH ⇌ 3-hydroxyoctadecanoyl-CoA(4-) + NADP(+)  (intracellular)
   Genes: TK_RS03640